A KEGG organism pathway
Organism: Staphylococcus aureus subsp. aureus Mu3 (MRSA/hetero-VISA) (Prokaryotes > Bacteria > Bacilli > Staphylococcus)
The steps and any description are KEGG's general ones. This genome's genes are matched to them by orthology.

Reaction sequence 1:
Step 1: D-Fructose 6-phosphate => D-Glucosamine 6-phosphate. L-Glutamine + D-Fructose 6-phosphate <=> L-Glutamate + D-Glucosamine 6-phosphate (R00768, EC 2.6.1.16). Catalysed by glutamine---fructose-6-phosphate transaminase (isomerizing): glmS (SAHV_2138).
Step 2: D-Glucosamine 6-phosphate => alpha-D-Glucosamine 1-phosphate. alpha-D-Glucosamine 1-phosphate <=> D-Glucosamine 6-phosphate (R02060, EC 5.4.2.10). Catalysed by phosphoglucosamine mutase: glmM (SAHV_2145).
Step 3: alpha-D-Glucosamine 1-phosphate => N-Acetyl-alpha-D-glucosamine 1-phosphate. Acetyl-CoA + alpha-D-Glucosamine 1-phosphate <=> CoA + N-Acetyl-alpha-D-glucosamine 1-phosphate (R05332, EC 2.3.1.157). Catalysed by bifunctional UDP-N-acetylglucosamine pyrophosphorylase / glucosamine-1-phosphate N-acetyltransferase: gcaD (SAHV_0496).
Step 4: N-Acetyl-alpha-D-glucosamine 1-phosphate => UDP-N-acetyl-alpha-D-glucosamine. UTP + N-Acetyl-alpha-D-glucosamine 1-phosphate <=> Diphosphate + UDP-N-acetyl-alpha-D-glucosamine (R00416, EC 2.7.7.23). Catalysed by bifunctional UDP-N-acetylglucosamine pyrophosphorylase / glucosamine-1-phosphate N-acetyltransferase: gcaD.
Step 5: UDP-N-acetyl-alpha-D-glucosamine => UDP-N-acetyl-3-(1-carboxyvinyl)-D-glucosamine. Phosphoenolpyruvate + UDP-N-acetyl-alpha-D-glucosamine <=> UDP-N-acetyl-3-(1-carboxyvinyl)-D-glucosamine + Orthophosphate (R00660, EC 2.5.1.7). Catalysed by UDP-N-acetylglucosamine 1-carboxyvinyltransferase: murA (SAHV_2084), murZ (SAHV_2108).
Step 6: UDP-N-acetyl-3-(1-carboxyvinyl)-D-glucosamine => UDP-N-acetylmuramate. UDP-N-acetylmuramate + NAD+ <=> UDP-N-acetyl-3-(1-carboxyvinyl)-D-glucosamine + NADH + H+ (R03191, EC 1.3.1.98). Catalysed by UDP-N-acetylmuramate dehydrogenase: SAHV_0735. Alternatively: UDP-N-acetylmuramate + NADP+ <=> UDP-N-acetyl-3-(1-carboxyvinyl)-D-glucosamine + NADPH + H+ (R03192, EC 1.3.1.98). Catalysed by UDP-N-acetylmuramate dehydrogenase: SAHV_0735.

Reaction sequence 2:
Step 1: UDP-N-acetyl-alpha-D-glucosamine => UDP-2-acetamido-2,6-dideoxy-beta-L-arabino-hexos-4-ulose. UDP-N-acetyl-alpha-D-glucosamine <=> UDP-2-acetamido-2,6-dideoxy-beta-L-arabino-hexos-4-ulose + H2O (R09697, EC 4.2.1.115). Catalysed by UDP-N-acetylglucosamine 4,6-dehydratase: capE (SAHV_0152).
Step 2: UDP-2-acetamido-2,6-dideoxy-beta-L-arabino-hexos-4-ulose <=> UDP-2-acetamido-2,6-dideoxy-beta-L-lyxo-4-hexulose (R12553, EC 1.1.1.367). Catalysed by UDP-2-acetamido-2,6-beta-L-arabino-hexul-4-ose reductase: capF (SAHV_0153).
Step 3: UDP-2-acetamido-2,6-dideoxy-beta-L-lyxo-4-hexulose => UDP-2-acetamido-2,6-dideoxy-beta-L-talose. UDP-2-acetamido-2,6-dideoxy-beta-L-lyxo-4-hexulose + NADPH + H+ <=> UDP-2-acetamido-2,6-dideoxy-beta-L-talose + NADP+ (R12552, EC 1.1.1.367). Catalysed by UDP-2-acetamido-2,6-beta-L-arabino-hexul-4-ose reductase: capF.
Step 4: UDP-2-acetamido-2,6-dideoxy-beta-L-talose <=> UDP-N-acetyl-beta-L-fucosamine (R10676, EC 5.1.3.28). Catalysed by UDP-N-acetyl-L-fucosamine synthase: capG (SAHV_0154).

Reaction sequence 3:
Step 1: alpha-D-Glucose => alpha-D-Glucose 6-phosphate. ATP + alpha-D-Glucose <=> ADP + alpha-D-Glucose 6-phosphate (R01786, EC 2.7.1.2). Catalysed by glucokinase: glcK (SAHV_1534).
Step 2: alpha-D-Glucose 6-phosphate => D-Glucose 1-phosphate. D-Glucose 1-phosphate <=> alpha-D-Glucose 6-phosphate (R00959, EC 5.4.2.2). Catalysed by phosphoglucomutase: SAHV_2475.
Step 3: D-Glucose 1-phosphate => UDP-glucose. UTP + D-Glucose 1-phosphate <=> Diphosphate + UDP-glucose (R00289, EC 2.7.7.9). Catalysed by UTP--glucose-1-phosphate uridylyltransferase: gtaB (SAHV_2484).

Reaction sequence 4:
Step 1: UDP-N-acetyl-alpha-D-glucosamine <=> UDP-N-acetyl-D-mannosamine (R00420, EC 5.1.3.14). Catalysed by UDP-N-acetylglucosamine 2-epimerase (non-hydrolysing): capP (SAHV_0163), mnaA (SAHV_2095).
Step 2: UDP-N-acetyl-D-mannosamine => UDP-N-acetyl-D-mannosaminouronate. UDP-N-acetyl-D-mannosamine + 2 NAD+ + H2O <=> UDP-N-acetyl-D-mannosaminouronate + 2 NADH + 2 H+ (R03317, EC 1.1.1.336). Catalysed by UDP-N-acetyl-D-mannosaminuronic acid dehydrogenase: capO (SAHV_0162).

Further reactions:
UDP-N-acetyl-alpha-D-glucosamine => UDP-2-acetamido-4-dehydro-2,6-dideoxyglucose. UDP-N-acetyl-alpha-D-glucosamine <=> UDP-2-acetamido-4-dehydro-2,6-dideoxyglucose + H2O (R10266, EC 4.2.1.135). Catalysed by UDP-N-acetylglucosamine 4,6-dehydratase: capD (SAHV_0151).
D-Fructose 6-phosphate <=> D-Mannose 6-phosphate. D-Mannose 6-phosphate <=> D-Fructose 6-phosphate (R00772, EC 5.3.1.8). Catalysed by mannose-6-phosphate isomerase: SAHV_2127, pmi (SAHV_2626).
UDP-glucose <=> UDP-alpha-D-galactose (R00291, EC 5.1.3.2). Catalysed by UDP-glucose 4-epimerase: SAHV_0127.
alpha-D-Glucose 6-phosphate <=> D-Fructose 6-phosphate (R13199, EC 5.3.1.9). Catalysed by glucose-6-phosphate isomerase: pgi (SAHV_0957).
D-Fructose => D-Fructose 6-phosphate. ATP + D-Fructose <=> ADP + D-Fructose 6-phosphate (R00760, EC 2.7.1.4). Catalysed by fructokinase: SAHV_2025.

Name of this pathway: Biosynthesis of nucleotide sugars - Staphylococcus aureus subsp. aureus Mu3 (MRSA/hetero-VISA)
KEGG pathway saw01250
Class: Pathway map

Modules complete in this genome:
UDP-Glc biosynthesis, Glc => UDP-Glc (M00549)
UDP-L-FucNAc biosynthesis, UDP-GlcNAc => UDP-L-FucNAc (M00923)
UDP-GlcNAc biosynthesis, prokaryotes, Fru-6P => UDP-GlcNAc (M00909)
UDP-MurNAc biosynthesis, Fru-6P => UDP-MurNAc (M00995)
UDP-ManNAcA biosynthesis, UDP-GlcNAc => UDP-ManNAcA (M01014)
